One subsystem of Path2Models BMID000000141563, a genome-scale metabolic model of Rhodospirillum centenum (strain ATCC 51521 / SW): 3 reactions and 1 gene.
The model assigns no subsystems; reactions are grouped by the KEGG pathway of their KEGG reaction, so a group may be only a fragment of its pathway. Arrows are two-way because the pipeline did not curate directions.

- D-argininium(1+) + a 2-oxocarboxylate <-> 5-guanidino-2-oxopentanoate + a D-amino acid in the intracellular. D-Arginine:2-oxoglutarate aminotransferase (EC 2.6.1.21), encoded by RC1_0133.
- D-ornithinium(1+) + a 2-oxocarboxylate <-> 5-amino-2-oxopentanoic acid zwitterion + a D-amino acid in the intracellular. D-Ornithine:2-oxoglutarate aminotransferase (EC 2.6.1.21), encoded by RC1_0133.
- NH4(+) + 5-amino-2-oxopentanoic acid zwitterion + hydrogen peroxide <-> D-ornithinium(1+) + H2O + dioxygen in the intracellular. D-Ornithine:oxygen oxidoreductase (deaminating) (EC 1.4.3.3), encoded by RC1_0133.

Subsystem: D-Arginine and D-ornithine metabolism